unknown_taxon_SEED_model (freiburgermsu/CommScores): Pentose and glucuronate interconversions
Organism: an organism or community that the file does not name
5 reactions and 17 genes.
The model file names no subsystems; reactions are grouped by the subsystem or pathway that their identifiers have in BiGG, VMH, KEGG or MetaCyc, so a group may be only a fragment of its pathway.

1. D xylose aldose ketose isomerase, EC 5.3.1.5
   Xylose <-> D-Lyxulose  (cytosol)
   Genes: PAr_S19_assembly.RAST.CDS.5441

2. ATP:D-xylulose 5-phosphotransferase, EC 2.7.1.17
   ATP + D-Lyxulose -> ADP + H+ + D-Xylulose5-phosphate  (cytosol)
   Genes: PAr_S19_assembly.RAST.CDS.3608 or PAr_S19_assembly.RAST.CDS.3608_mRNA

3. UTP:alpha-D-glucose-1-phosphate uridylyltransferase, EC 2.7.7.9
   UTP + Glucose-1-phosphate -> PPi + UDP-glucose  (cytosol)
   Genes: PAr_S19_assembly.RAST.CDS.1687 or PAr_S19_assembly.RAST.CDS.1687_mRNA or PAr_S19_assembly.RAST.CDS.4812 or PAr_S19_assembly.RAST.CDS.4812_mRNA

4. UDP glucose NAD plus 6 oxidoreductase, EC 1.1.1.22
   H2O + 2 NAD + UDP-glucose <-> 2 NADH + 3 H+ + UDPglucuronate  (cytosol)
   Genes: PAr_S19_assembly.RAST.CDS.5926 or PAr_S19_assembly.RAST.CDS.5926_mRNA or PAr_S19_assembly.RAST.CDS.6132 or PAr_S19_assembly.RAST.CDS.6132_mRNA

5. 2,5-dioxopentanoate:NADP+ 5-oxidoreductase, EC 1.2.1.26, 1.2.1.3
   H2O + NADP + 2,5-Dioxopentanoate -> NADPH + 2-Oxoglutarate + 2 H+  (cytosol)
   Genes: PAr_S19_assembly.RAST.CDS.2242 or PAr_S19_assembly.RAST.CDS.2242_mRNA or PAr_S19_assembly.RAST.CDS.5372 or PAr_S19_assembly.RAST.CDS.5372_mRNA or PAr_S19_assembly.RAST.CDS.955 or PAr_S19_assembly.RAST.CDS.955_mRNA